StreptococcusLutetiensis.mdl (vicru93/Community-scale-metabolic-modelling-in-AD): Inorganic Ion Transport and Metabolism
Organism: an organism or community that the file does not name
8 reactions and 13 genes.
The model file names no subsystems; reactions are grouped by the subsystem or pathway that their identifiers have in BiGG, VMH, KEGG or MetaCyc, so a group may be only a fragment of its pathway.

- H2O [cytosol] + ATP [cytosol] + Cd2+ [cytosol] => ADP [cytosol] + Phosphate [cytosol] + H+ [cytosol] + Cd2+ [extracellular space]. Cadmium-translocating P-type ATPase (EC 3.6.3.46, 3.6.3.3), encoded by REF_Streptococcus_lutetiensis_RAST.CDS.330 and REF_Streptococcus_lutetiensis_RAST.CDS.496 and REF_Streptococcus_lutetiensis_RAST.CDS.1667.
- H2O [cytosol] + ATP [cytosol] + Zn2+ [extracellular space] => ADP [cytosol] + Phosphate [cytosol] + Zn2+ [cytosol] + H+ [cytosol]. zinc transport via ABC system (EC 3.A.1.15.-, 7.2.2.s), encoded by REF_Streptococcus_lutetiensis_RAST.CDS.81 and REF_Streptococcus_lutetiensis_RAST.CDS.81_mRNA and REF_Streptococcus_lutetiensis_RAST.CDS.1194_mRNA and REF_Streptococcus_lutetiensis_RAST.CDS.82_mRNA and REF_Streptococcus_lutetiensis_RAST.CDS.1194 and REF_Streptococcus_lutetiensis_RAST.CDS.82.
- Mg [cytosol] <=> Mg [extracellular space]. magnesium transport in/out via permease (no H+) (EC 1.A.35.-.-), encoded by REF_Streptococcus_lutetiensis_RAST.CDS.1509 and REF_Streptococcus_lutetiensis_RAST.CDS.1509_mRNA.
- H+ [cytosol] + 2 Cl- [extracellular space] <=> H+ [extracellular space] + 2 Cl- [cytosol]. Chloride/proton antiport, encoded by REF_Streptococcus_lutetiensis_RAST.CDS.947 and REF_Streptococcus_lutetiensis_RAST.CDS.947_mRNA.
- Co2+ [cytosol] <=> Co2+ [extracellular space]. cobalt (Co+2) transport via diffusion (extracellular to periplasm), encoded by REF_Streptococcus_lutetiensis_RAST.CDS.1509 and REF_Streptococcus_lutetiensis_RAST.CDS.1509_mRNA.
- H2O [cytosol] + ATP [cytosol] + Hg2+ [cytosol] => ADP [cytosol] + Phosphate [cytosol] + H+ [cytosol] + Hg2+ [extracellular space]. Mercury (Hg+2) ABC transporter (periplasm), encoded by REF_Streptococcus_lutetiensis_RAST.CDS.330 and REF_Streptococcus_lutetiensis_RAST.CDS.496 and REF_Streptococcus_lutetiensis_RAST.CDS.1667.
- H2O [cytosol] + ATP [cytosol] + fe3 [extracellular space] => ADP [cytosol] + Phosphate [cytosol] + H+ [cytosol] + fe3 [cytosol]. ATP phosphohydrolase (ferric-ion-transporting) (EC 3.6.3.30), no gene assigned.
- Enterobactin + fe3 <=> Fe-enterochlin in the extracellular space. enterobactin Fe(III) binding (spontaneous), no gene assigned.